Organism: Homo sapiens
Category: Metabolic

Reactions
1. NADH + Dihydroxyacetone phosphate + Hydrogen Ion => NAD + Glycerol 3-phosphate; enzyme: Glycerol-3-phosphate dehydrogenase [NAD(+)], cytoplasmic (GPD1)
2. Isoeicosanoyl-CoA + Glycerol 3-phosphate => Coenzyme A + LPA(i-20:0/0:0); enzyme: Glycerol-3-phosphate acyltransferase 1, mitochondrial (GPAM)
3. Anteisoheptadecanoyl-CoA + LPA(i-20:0/0:0) => Coenzyme A + PA(i-20:0/a-17:0); enzyme: 1-acyl-sn-glycerol-3-phosphate acyltransferase alpha (AGPAT1)
4. Water + PA(i-20:0/a-17:0) => DG(i-20:0/a-17:0/0:0) + Phosphate; enzyme: Phosphatidate phosphatase LPIN1 (LPIN1)
5. DG(i-20:0/a-17:0/0:0) + Decanoyl-CoA => Coenzyme A + TG(i-20:0/a-17:0/10:0); enzyme: Diacylglycerol O-acyltransferase 1 (DGAT1)

Linked pathways
Glycolysis via Dihydroxyacetone phosphate

Proteins
Glycerol-3-phosphate acyltransferase 1, mitochondrial (GPAM, Q9HCL2); Glycerol-3-phosphate dehydrogenase [NAD(+)], cytoplasmic (GPD1, P21695); 1-acyl-sn-glycerol-3-phosphate acyltransferase alpha (AGPAT1, Q99943); Diacylglycerol O-acyltransferase 1 (DGAT1, O75907); Phosphatidate phosphatase LPIN1 (LPIN1, Q14693)

Metabolites
Anteisoheptadecanoyl-CoA; Coenzyme A; DG(i-20:0/a-17:0/0:0); Decanoyl-CoA; Dihydroxyacetone phosphate; Glycerol 3-phosphate; Hydrogen Ion; Isoeicosanoyl-CoA; LPA(i-20:0/0:0); NAD; NADH; PA(i-20:0/a-17:0); Phosphate; TG(i-20:0/a-17:0/10:0); Water

Description
A triglyceride (TG, triacylglycerol, TAG, or triacylglyceride) is an ester derived from glycerol and three fatty acids. Triglycerides are the main constituents of body fat in humans and other animals, as well as vegetable fat. They are also present in the blood to enable the bidirectional transference of adipose fat and blood glucose from the liver, and are a major component of human skin oils. (Wikipedia) De novo biosynthesis of triglycerides is also known as the phosphatidic acid pathway, and it is mainly associated with the liver and adipose tissue. All membrane-localized enzymes are coloured dark green in the image. First, dihydroxyacetone phosphate (or glycerone phosphate) from glycolysis is used by the cytosolic enzyme glycerol-3-phosphate dehydrogenase [NAD(+)] to synthesize sn-glycerol 3-phosphate. Second, the mitochondrial outer membrane enzyme glycerol-3-phosphate acyltransferase esterifies an acyl-group to the sn-1 position of sn-glycerol 3-phosphate to form 1-acyl-sn-glycerol 3-phosphate (lysophosphatidic acid or LPA). The next three steps are localized to the endoplasmic reticulum membrane. The enzyme 1-acyl-sn-glycerol-3-phosphate acyltransferase converts LPA into phosphatidic acid (1,2-diacyl-sn-glycerol 3-phosphate) by esterifying an acyl-group to the sn-2 position of the glycerol backbone. Next, magnesium-dependent phosphatidate phosphatase catalyzes the conversion of phosphatidic acid into diacylglycerol. Last, the enzyme diacylglycerol O-acyltransferase synthesizes triacylglycerol from diacylglycerol and a fatty acyl-CoA.

References
PMID 18238778, PMID 21873652, PMID 16214399, PMID 8944226, PMID 24549054, PMID 7772607, PMID 14702039, PMID 17974005

Pathway: De Novo Triacylglycerol Biosynthesis TG(i-20:0/a-17:0/10:0) (SMP0040272, PW041176)